A KEGG organism pathway
Organism: Arthrobacter sp. PAMC 25486 (Prokaryotes > Bacteria > Actinomycetota > Arthrobacter)
Projected from a reference pathway through KEGG orthologs, so not all of it need apply to this organism.

## Reactions
(6Z,9Z,12Z,15Z,18Z,21Z)-Tetracosahexaenoyl-CoA => (2E,6Z,9Z,12Z,15Z,18Z,21Z)-Tetracosaheptaenoyl-CoA. (6Z,9Z,12Z,15Z,18Z,21Z)-Tetracosahexaenoyl-CoA + Oxygen <=> (2E,6Z,9Z,12Z,15Z,18Z,21Z)-Tetracosaheptaenoyl-CoA + Hydrogen peroxide (R07934, EC 1.3.3.6). Catalysed by acyl-CoA oxidase: ART_0691.
(6Z,9Z,12Z,15Z,18Z)-Tetracosapentaenoyl-CoA => (2E,6Z,9Z,12Z,15Z,18Z)-Tetracosahexaenoyl-CoA. (6Z,9Z,12Z,15Z,18Z)-Tetracosapentaenoyl-CoA + Oxygen <=> (2E,6Z,9Z,12Z,15Z,18Z)-Tetracosahexaenoyl-CoA + Hydrogen peroxide (R07950, EC 1.3.3.6). Catalysed by acyl-CoA oxidase: ART_0691.
Palmitoyl-CoA => Hexadecanoic acid. Palmitoyl-CoA + H2O <=> CoA + Hexadecanoic acid (R01274, EC 3.1.2.20). Catalysed by acyl-CoA thioesterase II: ART_1078.

Name of this pathway: Biosynthesis of unsaturated fatty acids - Arthrobacter sp. PAMC 25486
KEGG pathway arm01040
Class: Metabolism > Lipid metabolism
